Path2Models BMID000000140366: Peptidoglycan biosynthesis
Organism: Shewanella amazonensis (strain ATCC BAA-1098 / SB2B)
14 reactions and 20 genes.
The model assigns no subsystems; reactions are grouped by the KEGG pathway of their KEGG reaction, so a group may be only a fragment of its pathway. Arrows are two-way because the pipeline did not curate directions.

- H(+) + UDP-N-acetylmuramoyl-L-alanyl-D-glutamyl-6-carboxy-L-lysyl-D-alanyl-D-alanine + ADP + phosphate <=> UDP-N-acetylmuramoyl-L-alanyl-D-gamma-glutamyl-meso-2,6-diaminoheptanedioate(4-) + ATP + D-alanyl-D-alanine in the intracellular. UDP-N-acetylmuramoyl-L-alanyl-D-glutamyl-meso-2,6-diaminoheptanedioate:D-alanyl-D-alanine ligase(ADP-forming) (EC 6.3.2.10, 6.3.2.15), encoded by Sama_0350 or MetaCyc_GH0T_371_MONOMER.
- H(+) + D-alanyl-D-alanine + ADP + phosphate <=> 2 D-alanine zwitterion + ATP in the intracellular. D-alanine:D-alanine ligase (ADP-forming) (EC 6.3.2.4), encoded by Sama_1903 or MetaCyc_GH0T_1980_MONOMER.
- H(+) + ADP + UDP-N-acetyl-alpha-D-muramoyl-L-alanyl-gamma-D-glutamyl-L-lysyl-D-alanyl-D-alanine + phosphate <=> ATP + D-alanyl-D-alanine + UDP-N-acetylmuramoyl-L-alanyl-D-gamma-glutamyl-L-lysine(3-) in the intracellular. UDP-N-acetylmuramoyl-L-alanyl-D-glutamyl-L-lysine:alanyl-D-alanine ligase (ADP-forming) (EC 6.3.2.10), encoded by Sama_0350.
- H(+) + UDP-N-acetylmuramoyl-L-alanyl-D-gamma-glutamyl-meso-2,6-diaminoheptanedioate(4-) + ADP + phosphate <=> ATP + meso-2,6-diaminopimelic acid dizwitterion + UDP-N-acetylmuramoyl-L-alanyl-D-glutamate(4-) in the intracellular. UDP-N-acetylmuramoyl-L-alanyl-D-glutamate:(L)-meso-2,6-diaminoheptanedioate gamma-ligase (ADP-forming) (EC 6.3.2.13), encoded by Sama_0349 or MetaCyc_GH0T_370_MONOMER.
- H(+) + ADP + phosphate + UDP-N-acetylmuramoyl-L-alanyl-D-glutamate(4-) <=> UDP-N-acetylmuramoyl-L-alaninate(3-) + ATP + D-glutamate in the intracellular. UDP-N-acetylmuramoyl-L-alanine:D-glutamate ligase(ADP-forming) (EC 6.3.2.9), encoded by Sama_0352 or MetaCyc_GH0T_373_MONOMER.
- H(+) + UDP-N-acetylmuramoyl-L-alaninate(3-) + ADP + phosphate <=> ATP + L-alanine zwitterion + UDP-N-acetyl-alpha-D-muramate in the intracellular. UDP-N-acetylmuramate:L-alanine ligase (ADP-forming) (EC 6.3.2.8), encoded by Sama_0355 or MetaCyc_GH0T_376_MONOMER.
- H(+) + NADH(2-) + UDP-N-acetyl-3-O-(1-carboxylatovinyl)-alpha-D-glucosamine <=> UDP-N-acetyl-alpha-D-muramate + NAD(+) in the intracellular. UDP-N-acetylmuramate:NADP+ oxidoreductase (EC 1.1.1.158), encoded by Sama_0196.
- H(+) + UDP-N-acetyl-3-O-(1-carboxylatovinyl)-alpha-D-glucosamine + NADPH <=> NADP(+) + UDP-N-acetyl-alpha-D-muramate in the intracellular. UDP-N-acetylmuramate:NADP+ oxidoreductase (EC 1.1.1.158), encoded by Sama_0196 or MetaCyc_GH0T_205_MONOMER.
- H2O + Undecaprenyl diphosphate <=> H(+) + ditrans,octacis-undecaprenyl phosphate + phosphate in the intracellular. undecaprenyl-diphosphate phosphohydrolase (EC 3.6.1.27), encoded by Sama_0831 or MetaCyc_GH0T_862_MONOMER.
- undecaprenyldiphosphonato-N-acetylmuramoyl-L-alanyl-D-gamma-glutamyl-L-lysyl-D-alanyl-D-alanine + UMP(2-) <=> UDP-N-acetyl-alpha-D-muramoyl-L-alanyl-gamma-D-glutamyl-L-lysyl-D-alanyl-D-alanine + ditrans,octacis-undecaprenyl phosphate in the intracellular. UDPMurAc(oyl-L-Ala-D-gamma-Glu-L-Lys-D-Ala-D-Ala):undecaprenyl-phosphate phospho-N-acetylmuramoyl-pentapeptide-transferase (EC 2.7.8.13), encoded by Sama_0351.
- UDP-N-acetylmuramoyl-L-alanyl-D-glutamyl-6-carboxy-L-lysyl-D-alanyl-D-alanine + ditrans,octacis-undecaprenyl phosphate <=> N-acetylmuramoyl-L-alanyl-D-glutamyl-meso-2,6-diaminopimelyl-D-alanyl-D-alanine-diphosphoundecaprenol + UMP(2-) in the intracellular. UDP-N-acetylmuramoyl-L-alanyl-gamma-D-glutamyl-meso-2,6-diaminopimeloyl-D-alanyl-D-alanine:undecaprenyl-phosphate phospho-N-acetylmuramoyl-pentapeptide-transferase (EC 2.7.8.13), encoded by Sama_0351 or MetaCyc_GH0T_372_MONOMER.
- H(+) + N-acetylmuramoyl-L-alanyl-D-glutamyl-meso-2,6-diaminopimelyl-D-alanyl-D-alanine-diphosphoundecaprenyl-N-acetylglucosamine + UDP <=> N-acetylmuramoyl-L-alanyl-D-glutamyl-meso-2,6-diaminopimelyl-D-alanyl-D-alanine-diphosphoundecaprenol + UDP-N-acetyl-alpha-D-glucosamine(2-) in the intracellular. UDP-N-acetyl-D-glucosamine:undecaprenyl-diphospho-N-acetylmuramoyl-L-alanyl-gamma-D-glutamyl-meso-2,6-diaminopimeloyl-D-alanyl-D-alanine 4-beta-N-acetylglucosaminlytransferase (EC 2.4.1.227), encoded by Sama_0354 or MetaCyc_GH0T_375_MONOMER.
- UDP-N-acetyl-alpha-D-glucosamine(2-) + phosphoenolpyruvate <=> UDP-N-acetyl-3-O-(1-carboxylatovinyl)-alpha-D-glucosamine + phosphate in the intracellular. Phosphoenolpyruvate:UDP-N-acetyl-D-glucosamine 1-carboxyvinyl-transferase (EC 2.5.1.7), encoded by Sama_3075 or MetaCyc_GH0T_3195_MONOMER.
- H(+) + undecaprenyldiphosphonato-N-acetyl-(N-acetylglucosaminyl)muramoyl-L-alanyl-gamma-D-glutamyl-L-lysyl-D-alanyl-D-alanine + UDP <=> undecaprenyldiphosphonato-N-acetylmuramoyl-L-alanyl-D-gamma-glutamyl-L-lysyl-D-alanyl-D-alanine + UDP-N-acetyl-alpha-D-glucosamine(2-) in the intracellular. UDP-N-acetyl-D-glucosamine:N-acetyl-alpha-D-muramyl(oyl-L-Ala-gamma-D-Glu-L-Lys-D-Ala-D-Ala)-diphosphoundecaprenol 4-beta-N-acetylglucosaminlytransferase (EC 2.4.1.227), encoded by Sama_0354 or MetaCyc_GH0T_375_MONOMER.